One subsystem of Gut microbiome atlas model msp_0546, a genome-scale metabolic model of [Clostridium] sp. CAG:245 & CIM:MAG 941 (metagenomic species pangenome msp_0546): 3 reactions.
The model file names no subsystems; reactions are grouped by the subsystem or pathway that their identifiers have in BiGG, VMH, KEGG or MetaCyc, so a group may be only a fragment of its pathway.

1. D-threo-2,4-diaminopentanoate:NADP+ oxidoreductase(phosphorylating), EC 1.2.1.12, 1.4.1.12
   H2O + NADP + 2,4-Diaminopentanoate ⇌ NADPH + NH3 + H+ + 2-Amino-4-oxopentanoate  (cytosol)

2. D-Ornithine:2-oxoglutarate aminotransferase, EC 2.6.1.21
   D-Ornithine + 2-Oxo acid ⇌ H+ + 2-Oxo-5-aminovalerate + D-Amino acid  (cytosol)

3. D-Arginine:2-oxoglutarate aminotransferase, EC 2.6.1.21
   D-Arginine + 2-Oxo acid ⇌ H+ + 2-Oxo-5-guanidinopentanoate + D-Amino acid  (cytosol)

Subsystem: D-Arginine and D-ornithine metabolism